One subsystem of AGORA2 Salmonella enterica subsp enterica serovar Typhimurium str STm4, a genome-scale metabolic model of Salmonella enterica subsp enterica serovar Typhimurium str STm4, version 2.01: 18 reactions and 29 genes.

1. L-aspartate oxidase, EC 1.4.3.16
   L-aspartate + Fumarate => H+ + Iminoaspartate + Succinate  (cytosol)

2. quinolinate synthase, EC 4.1.99.-
   Dihydroxyacetone phosphate + Iminoaspartate => 2 H2O + phosphate + quinolinate(2-)  (cytosol)
   Genes: 1218146.3.741.peg

3. Nicotinate-Nucleotide Diphosphorylase (Carboxylating), EC 2.4.2.19
   2 H+ + 5-Phospho-alpha-D-ribose 1-diphosphate + quinolinate(2-) => CO2 + Nicotinate D-ribonucleotide + Diphosphate  (cytosol)
   Genes: 1218146.3.98.peg

4. Nicotinate-Nucleotide Adenylyltransferase, EC 2.7.7.1, 2.7.7.18
   ATP + H+ + Nicotinate D-ribonucleotide => Deamino-NAD+ + Diphosphate  (cytosol)
   Genes: 1218146.3.633.peg

5. NAD synthase (nh3), EC 6.3.1.5, 6.3.5.1
   ATP + Deamino-NAD+ + Ammonium => AMP + H+ + NAD+ + Diphosphate  (cytosol)
   Genes: 1218146.3.1233.peg

6. NAD Synthase (Glutamine-Hydrolysing), EC 6.3.5.1
   ATP + Deamino-NAD+ + L-glutamine + H2O => AMP + L-glutamate + H+ + NAD+ + Diphosphate  (cytosol)
   Genes: WP_000970045.1

7. Nicotinate-nucleotide dimethylbenzimidazole phosphoribosyltransferase, EC 2.4.2.21
   5,6-Dimethylbenzimidazole + Nicotinate D-ribonucleotide => N1-(5-Phospho-alpha-D-ribosyl)-5,6-dimethylbenzimidazole + H+ + Nicotinate  (cytosol)
   Genes: B574_RS45030 or WP_001193983.1

8. NAPRTase, EC 2.4.2.11
   H+ + Nicotinate + 5-Phospho-alpha-D-ribose 1-diphosphate => Nicotinate D-ribonucleotide + Diphosphate  (cytosol)
   Genes: B574_RS32100 or WP_000191399.1

9. Nicotinate D-Ribonucleotide Phosphohydrolase, EC 3.1.3.-, 3.1.3.5
   H2O + Nicotinate D-ribonucleotide => Nicotinate D-ribonucleoside + phosphate  (cytosol)
   Genes: B574_RS40415 or B574_RS37750 or B574_RS28965

10. nucleotide phosphatase, EC 2.4.2.1
   H+ + Nicotinate + alpha-D-Ribose 1-phosphate <=> Nicotinate D-ribonucleoside + phosphate  (cytosol)
   Genes: B574_RS37440 or (WP_000224870.1 or WP_001119761.1)

11. L-aspartate oxidase, EC 1.4.3.16
   L-aspartate + O2 => Hydrogen peroxide + H+ + Iminoaspartate  (cytosol)
   Genes: 1218146.3.2722.peg or 1218146.3.2723.peg

12. NAD Kinase, EC 2.7.1.23
   ATP + NAD+ => ADP + H+ + NADP+  (cytosol)
   Genes: B574_RS52785 or B574_RS44740

13. NAD kinase (dTTP), EC 2.7.1.23
   dTTP + NAD+ => dTDP + H+ + NADP+  (cytosol)
   Genes: B574_RS44740 or B574_RS52785

14. nicotinamide-nucleotide adenylyltransferase, EC 2.7.7.1, 2.7.7.18
   ATP + H+ + NMN => NAD+ + Diphosphate  (cytosol)
   Genes: B574_RS37490 or WP_001250067.1 or B574_RS41155

15. NMN phosphatase, EC 3.1.3.2
   ADP + H+ + NMN => ATP + N-Ribosylnicotinamide  (cytosol)
   Genes: B574_RS37490 or B574_RS37795

16. Purine-Nucleoside Phosphorylase, EC 2.4.2.-, 2.4.2.1
   phosphate + N-Ribosylnicotinamide <=> H+ + Nicotinamide + alpha-D-Ribose 1-phosphate  (cytosol)
   Genes: B574_RS37440 or (WP_000224870.1 or WP_001119761.1)

17. nicotinamidase, EC 3.5.1.19
   H2O + Nicotinamide => Nicotinate + Ammonium  (cytosol)
   Genes: B574_RS33090

18. NAD(P) transhydrogenase (B-specific), EC 1.6.1.1
   NAD+ + NADPH <=> NADH + NADP+  (cytosol)
   Genes: (WP_001120789.1 or B574_RS29065) or B574_RS48925 or (WP_000014056.1 or B574_RS48920)

Genes: 1218146.3.2722.peg, 1218146.3.2723.peg, B574_RS52785, B574_RS44740, 1218146.3.1233.peg, WP_000970045.1, B574_RS32100, WP_000191399.1, B574_RS37490, WP_001250067.1, B574_RS41155, B574_RS37795, B574_RS33090, 1218146.3.633.peg, B574_RS45030, WP_001193983.1, 1218146.3.98.peg, B574_RS37440, WP_000224870.1, WP_001119761.1, B574_RS40415, B574_RS37750, B574_RS28965, 1218146.3.741.peg, WP_001120789.1, B574_RS29065, B574_RS48925, WP_000014056.1, B574_RS48920

Subsystem: NAD metabolism